AGORA2 Haemophilus influenzae R2846: CoA synthesis
Organism: Haemophilus influenzae R2846
12 reactions and 7 genes.
Reactions are grouped by the subsystem they have in other AGORA2 strains.

1. acyl-carrier protein synthase, EC 2.7.8.7
   apoprotein + CoA => acyl carrier protein + H+ + adenosine 3,5-bismonophosphate(4-)  (cytoplasm)

2. ATP:Pantothenate 4-Phosphotransferase, EC 2.7.1.33
   ATP + pantetheine <=> ADP + H+ + Pantetheine 4-phosphate  (cytoplasm)
   Genes: 262727.7.1748_7.peg

3. Phosphopantetheine Adenylyltransferase (Ec 2.7.7.3)
   ATP + H+ + Pantetheine 4-phosphate => Dephospho-CoA + Diphosphate  (cytoplasm)
   Genes: 262727.7.1724_15.peg

4. Dephospho Coenzyme A Kinase, EC 2.7.1.24
   ATP + Dephospho-CoA => ADP + CoA + H+  (cytoplasm)
   Genes: 262727.7.1457_12.peg

5. 2 dehydropantoate formaldehyde lyase 3 methyl 2 oxobutanoate forming
   2-Dehydropantoate <=> 3-methyl-2-oxobutanoate + formaldehyde  (cytoplasm)
   Genes: g.545.peg.539

6. 3-methyl-2-oxobutanoate hydroxymethyltransferase, EC 2.1.2.11
   3-methyl-2-oxobutanoate + H2O + 5,10-Methylenetetrahydrofolate => 2-Dehydropantoate + 5,6,7,8-Tetrahydrofolate  (cytoplasm)

7. 2 dehydropantoate 2 reductase, EC 1.1.1.169
   2-Dehydropantoate + H+ + NADPH <=> NADP+ + (R)-Pantoate  (cytoplasm)
   Genes: g.545.peg.813

8. pantothenate synthase, EC 6.3.2.1
   beta-alanine + ATP + (R)-Pantoate => AMP + H+ + (R)-Pantothenate + Diphosphate  (cytoplasm)

9. Pantothenate Kinase, EC 2.7.1.33
   ATP + (R)-Pantothenate => D-4-Phosphopantothenate + ADP + H+  (cytoplasm)
   Genes: 262727.7.1748_7.peg

10. Phosphopantothenate-Cysteine Ligase, EC 6.3.2.-, 6.3.2.5
   D-4-Phosphopantothenate + ATP + L-cysteine => N-((R)-4-Phosphopantothenoyl)-L-cysteine + AMP + H+ + Diphosphate  (cytoplasm)
   Genes: 262727.1.peg.178

11. Phosphopantothenoylcysteine Decarboxylase, EC 4.1.1.36
   N-((R)-4-Phosphopantothenoyl)-L-cysteine + H+ => CO2 + Pantetheine 4-phosphate  (cytoplasm)
   Genes: 262727.7.1383.peg

12. (R)-4-Phosphopantothenate:L-Cysteine Ligase Ec:6.3.2.5
   D-4-Phosphopantothenate + CTP + L-cysteine => N-((R)-4-Phosphopantothenoyl)-L-cysteine + CMP + H+ + Diphosphate  (cytoplasm)
   Genes: 262727.7.1383.peg

Genes: g.545.peg.539, 262727.7.1457_12.peg, g.545.peg.813, 262727.7.1748_7.peg, 262727.7.1383.peg, 262727.1.peg.178, 262727.7.1724_15.peg